Selenoamino acid metabolism in Escherichia coli O104 H4 str 11 4623
Subsystem of AGORA2 Escherichia coli O104 H4 str 11 4623, a genome-scale metabolic model of Escherichia coli O104 H4 str 11 4623, version 2.01. It holds 3 reactions and 5 genes.

reaction | equation | compartment | EC | gene rule | PMID
Se-Adenosylselenohomocysteine Hydrolase | H2O + Se-Adenosylselenohomocysteine → Adenosine + Selenohomocysteine | cytosol | 3.3.1.1 | WP_001007142.1 | -
Selenate Adenylyltransferase | ATP + H+ + selenate → Adenylylselenate + Diphosphate | cytosol | 2.7.7.4 | WP_000184775.1 | -
Selenophosphate Synthase | ATP + H2O + Selenide → AMP + phosphate + Selenophosphate | cytosol | 2.7.9.3 | EUJG_RS20490 or (WP_000371928.1 or WP_001351355.1) | -